Path2Models BMID000000140536: genome-scale metabolic model of Rickettsia prowazekii str. Dachau
Generated automatically from KEGG and MetaCyc with the SuBliMinaL Toolbox for the Path2Models project (PMID 24180668). The file also holds 514 placeholder transport steps without genes, one for each metabolite, which are not listed.

The model has 373 reactions, 971 metabolites and 181 genes. Metabolites by compartment: intracellular 470, extracellular 468, biomass 33.
The model assigns no subsystems; reactions are grouped by the KEGG pathway of their KEGG reaction, so a group may be only a fragment of its pathway. Arrows are two-way because the pipeline did not curate directions.

Subsystems (reactions, genes):
- Fatty acid biosynthesis: 42, 7
- Purine metabolism: 27, 23
- Pyrimidine metabolism: 26, 25
- Aminoacyl-tRNA biosynthesis: 22, 25
- Carbon fixation pathways in prokaryotes: 20, 25
- Citrate cycle (TCA cycle): 19, 17
- Fatty acid degradation: 19, 3
- Ubiquinone and other terpenoid-quinone biosynthesis: 19, 9
- Pyruvate metabolism: 18, 19
- Valine, leucine and isoleucine degradation: 17, 12
- Fatty acid elongation: 13, 2
- Peptidoglycan biosynthesis: 13, 9
- Lysine biosynthesis: 11, 10
- Porphyrin and chlorophyll metabolism: 11, 11
- Folate biosynthesis: 11, 5
- Glyoxylate and dicarboxylate metabolism: 10, 9
- Butanoate metabolism: 10, 14
- Glycine, serine and threonine metabolism: 10, 8
- Glycerophospholipid metabolism: 10, 8
- Lipopolysaccharide biosynthesis: 10, 9
- Biotin metabolism: 10, 5
- Biosynthesis of unsaturated fatty acids: 9, 6
- One carbon pool by folate: 9, 5
- Carbon fixation in photosynthetic organisms: 8, 5
- Alanine, aspartate and glutamate metabolism: 8, 3
- Valine, leucine and isoleucine biosynthesis: 8, 2
- Reactions with no subsystem: 7, 13
- Propanoate metabolism: 7, 8
- Methane metabolism: 7, 9
- Cysteine and methionine metabolism: 7, 4
- Phenylalanine, tyrosine and tryptophan biosynthesis: 7, 1
- Amino sugar and nucleotide sugar metabolism: 7, 5
- Glycolysis / Gluconeogenesis: 6, 8
- Arginine and proline metabolism: 6, 3
- Cyanoamino acid metabolism: 6, 2
- Phenylalanine metabolism: 6, 2
- Lysine degradation: 5, 4
- D-Glutamine and D-glutamate metabolism: 5, 5
- Nitrogen metabolism: 5, 3
- Tryptophan metabolism: 4, 3
- Benzoate degradation: 4, 3
- Terpenoid backbone biosynthesis: 4, 4
- Starch and sucrose metabolism: 4, 2
- Lipoic acid metabolism: 4, 2
- Taurine and hypotaurine metabolism: 3, 4
- Pantothenate and CoA biosynthesis: 3, 3
- Glucosinolate biosynthesis: 3, 1
- Tyrosine metabolism: 3, 1
- Selenocompound metabolism: 3, 3
- Glutathione metabolism: 3, 2
- Inositol phosphate metabolism: 3, 1
- Geraniol degradation: 2, 1
- Tropane, piperidine and pyridine alkaloid biosynthesis: 2, 1
- Isoquinoline alkaloid biosynthesis: 2, 1
- D-Alanine metabolism: 2, 2
- Streptomycin biosynthesis: 2, 2
- Nicotinate and nicotinamide metabolism: 2, 4
- Limonene and pinene degradation: 2, 1
- Caprolactam degradation: 2, 1
- Sulfur metabolism: 2, 1
- Aminobenzoate degradation: 1, 1
- Synthesis and degradation of ketone bodies: 1, 1
- Polycyclic aromatic hydrocarbon degradation: 1, 1
- Novobiocin biosynthesis: 1, 1
- Pentose and glucuronate interconversions: 1, 1
- Ascorbate and aldarate metabolism: 1, 1
- Fructose and mannose metabolism: 1, 1
- Polyketide sugar unit biosynthesis: 1, 1
- Glycerolipid metabolism: 1, 1
- beta-Alanine metabolism: 1, 1
- Pentose phosphate pathway: 1, 1
- Zeatin biosynthesis: 1, 1
- Phenylpropanoid biosynthesis: 1, 1
- Toluene degradation: 1, 1

Biomass reaction BIOMASS_REACTION: glycine + L-tyrosine zwitterion + L-aspartate(1-) + L-lysinium(1+) + L-threonine zwitterion + L-isoleucine zwitterion + L-leucine zwitterion + L-valine zwitterion + L-argininium(1+) + L-asparagine zwitterion + glutamate(1-) + L-glutamine zwitterion + L-proline + L-histidine zwitterion + L-alanine zwitterion + L-serine + L-cysteine zwitterion + L-methionine zwitterion + L-phenylalanine + L-tryptophan zwitterion + AMP + GMP(3-) + CMP + UMP(2-) + dAMP + dGMP(2-) + dCMP(2-) + dTMP + glycogen + ATP => ADP + phosphate + biomass